Cardiolipin Biosynthesis CL(a-13:0/i-21:0/i-12:0/i-21:0) (SMP0048278, PW049184)

Organism: Homo sapiens
Category: Disease

Summary
Cardiolipin (CL) is an important component of the inner mitochondrial membrane where it constitutes about 20% of the total lipid composition. It is essential for the optimal function of numerous enzymes that are involved in mitochondrial energy metabolism. (Wikipedia) Cardiolipin biosynthesis occurs mainly in the mitochondria, but there also exists an alternative synthesis route for CDP-diacylglycerol that takes place in the endoplasmic reticulum. This second route may supplement this pathway. All membrane-localized enzymes are coloured dark green in the image. First, dihydroxyacetone phosphate (or glycerone phosphate) from glycolysis is used by the cytosolic enzyme glycerol-3-phosphate dehydrogenase [NAD(+)] to synthesize sn-glycerol 3-phosphate. Second, the mitochondrial outer membrane enzyme glycerol-3-phosphate acyltransferase esterifies an acyl-group to the sn-1 position of sn-glycerol 3-phosphate to form 1-acyl-sn-glycerol 3-phosphate (lysophosphatidic acid or LPA). Third, the enzyme 1-acyl-sn-glycerol-3-phosphate acyltransferase converts LPA into phosphatidic acid (PA or 1,2-diacyl-sn-glycerol 3-phosphate) by esterifying an acyl-group to the sn-2 position of the glycerol backbone. PA is then transferred to the inner mitochondrial membrane to continue cardiolipin synthesis. Fourth, magnesium-dependent phosphatidate cytidylyltransferase catalyzes the conversion of PA into CDP-diacylglycerol. Fifth, CDP-diacylglycerol--glycerol-3-phosphate 3-phosphatidyltransferase synthesizes phosphatidylglycerophosphate (PGP). Sixth, phosphatidylglycerophosphatase and protein-tyrosine phosphatase dephosphorylates PGP to form phosphatidylglycerol (PG). Last, cardiolipin synthase catalyzes the synthesis of cardiolipin by transferring a phosphatidyl group from a second CDP-diacylglycerol to PG. It requires a divalent metal cation cofactor. Newly synthesized cardiolipins undergo remodeling, a process carried out by the enzyme tafazzin. A mutated tafazzin gene disrupts this post-synthetic remodeling and causes Barth syndrome (BTHS), an X-linked human disease (PMID: 16973164). BTHS patients seem to lack acyl specificity and consequently, many potential cardiolipin species can exist (PMID: 16226238).

Reactions and transport
1. NADH + Dihydroxyacetone phosphate + Hydrogen Ion => NAD + Glycerol 3-phosphate; catalyst: Glycerol-3-phosphate dehydrogenase [NAD(+)], cytoplasmic (GPD1)
2. Anteisotridecanoyl-CoA + Glycerol 3-phosphate => Coenzyme A + LPA(a-13:0/0:0); catalyst: Glycerol-3-phosphate acyltransferase 1, mitochondrial (GPAM)
3. Isoheneicosanoyl-CoA + LPA(a-13:0/0:0) => Coenzyme A + PA(a-13:0/i-21:0); catalyst: 1-acyl-sn-glycerol-3-phosphate acyltransferase epsilon (AGPAT5)
4. Cytidine triphosphate + PA(a-13:0/i-21:0) => CDP-DG(a-13:0/i-21:0) + Pyrophosphate; catalyst: Phosphatidate cytidylyltransferase 2 (CDS2); EC 2.7.7.41
5. CDP-DG(a-13:0/i-21:0) + Glycerol 3-phosphate => Cytidine monophosphate + PGP(a-13:0/i-21:0); catalyst: CDP-diacylglycerol--glycerol-3-phosphate 3-phosphatidyltransferase, mitochondrial (PGS1); EC 2.7.8.5
6. PGP(a-13:0/i-21:0) + Water => PG(a-13:0/i-21:0) + Phosphate; catalyst: Phosphatidylglycerophosphatase and protein-tyrosine phosphatase 1 (PTPMT1)
7. PG(a-13:0/i-21:0) + CDP-DG(i-12:0/i-21:0) => Cytidine monophosphate + CL(a-13:0/i-21:0/i-12:0/i-21:0); catalyst: Cardiolipin synthase (CRLS1)

Linked pathways
Glycolysis via Dihydroxyacetone phosphate

Proteins
Phosphatidate cytidylyltransferase 2 (CDS2, O95674); Cardiolipin synthase (CRLS1, Q9UJA2); CDP-diacylglycerol--glycerol-3-phosphate 3-phosphatidyltransferase, mitochondrial (PGS1, Q32NB8); Glycerol-3-phosphate acyltransferase 1, mitochondrial (GPAM, Q9HCL2); Glycerol-3-phosphate dehydrogenase [NAD(+)], cytoplasmic (GPD1, P21695); Phosphatidylglycerophosphatase and protein-tyrosine phosphatase 1 (PTPMT1, Q8WUK0); 1-acyl-sn-glycerol-3-phosphate acyltransferase epsilon (AGPAT5, Q9NUQ2)

Metabolites
Anteisotridecanoyl-CoA; CDP-DG(a-13:0/i-21:0); CDP-DG(i-12:0/i-21:0); CL(a-13:0/i-21:0/i-12:0/i-21:0); Coenzyme A; Cytidine monophosphate; Cytidine triphosphate; Dihydroxyacetone phosphate; Glycerol 3-phosphate; Hydrogen Ion; Isoheneicosanoyl-CoA; LPA(a-13:0/0:0); NAD; NADH; PA(a-13:0/i-21:0); PG(a-13:0/i-21:0); PGP(a-13:0/i-21:0); Phosphate; Pyrophosphate; Water

References
PMID 16678169, PMID 21173190, PMID 22409430, PMID 18238778, PMID 16460752, PMID 24549054, PMID 7772607, PMID 14702039, PMID 17974005